L-methionine degradation II in an organism or community that the file does not name
Subsystem of filtered-Reactions.tbl (DriesClose/Validation-PaRMMoSaHN), a genome-scale metabolic model of an organism or community that the file does not name. It holds 4 reactions and 3 genes.

reaction | equation | compartment | EC | gene rule | PMID
L-methionine methanethiol-lyase (deaminating;2-oxobutanoate-forming) | H2O + L-Methionine → NH3 + MTTL + 2-Oxobutyrate | cytosol | 4.4.1.11 | MAHDIM_00730 or MAHDIM_04655 or MAHDIM_11165 | -
Selenomethionine methanethiol-lyase (deaminating) | H2O + Selenomethionine ⇌ NH3 + 2-Oxobutyrate + Methaneselenol | cytosol | 4.4.1.1, 4.2.1.15 | MAHDIM_00730 or MAHDIM_04655 or MAHDIM_11165 | -
L-methionine methanethiol-lyase | L-Methionine ⇌ MTTL + 2-Aminobut-2-enoate | cytosol | 4.4.1.11 | MAHDIM_00730 or MAHDIM_04655 or MAHDIM_11165 | -
2-Aminobut-2-enoate aminohydrolase (spontaneous) | H2O + 2-Aminobut-2-enoate → NH3 + 2-Oxobutyrate | cytosol | 4.4.1.1, 4.2.1.15 | MAHDIM_00730 or MAHDIM_04655 or MAHDIM_11165 | -

Genes: MAHDIM_00730, MAHDIM_04655, MAHDIM_11165